Urea cycle in Enterobacter nov ERR2221249
Subsystem of AGORA2 Enterobacter nov ERR2221249, a genome-scale metabolic model of Enterobacter nov ERR2221249, version 2.01. It holds 7 reactions and 8 genes.

1. N-acetylglutamate synthase (ACGS), EC 2.3.1.1
   Acetyl-CoA + L-glutamate -> N-acetyl-L-glutamate(2-) + Coenzyme A + proton  (cytosol)
   Genes: ERR2221249.contigs.RAST.CDS.2565

2. Acetylornithine deacetylase, reversible (ACODAr), EC 3.5.1.14, 3.5.1.16
   N(2)-acetyl-L-ornithine + Water <-> Acetate + Ornithine  (cytosol)
   Genes: ERR2221249.contigs.RAST.CDS.1265 or ERR2221249.contigs.RAST.CDS.1468 or ERR2221249.contigs.RAST.CDS.1940

3. ornithine carbamoyltransferase (OCBT), EC 2.1.3.3
   Carbamoyl phosphate + Ornithine <-> L-citrulline + proton + hydrogenphosphate  (cytosol)
   Genes: ERR2221249.contigs.RAST.CDS.3137

4. Ornithine Decarboxylase (ORNDC), EC 4.1.1.17
   proton + Ornithine -> Carbon dioxide + Putrescine  (cytosol)
   Genes: ERR2221249.contigs.RAST.CDS.1758

5. Spermidine Synthase (SPMS), EC 2.5.1.16
   S-Adenosylmethioninamine + Putrescine -> 5-Methylthioadenosine + proton + Spermidine  (cytosol)
   Genes: ERR2221249.contigs.RAST.CDS.2180

6. N-acetyl-g-glutamyl-phosphate reductase (AGPR), EC 1.2.1.38
   2-acetamido-5-oxopentanoate + Nicotinamide adenine dinucleotide phosphate + hydrogenphosphate <-> N-acetyl-L-gamma-glutamyl phosphate(3-) + proton + Nicotinamide adenine dinucleotide phosphate - reduced  (cytosol)
   Genes: ERR2221249.contigs.RAST.CDS.1469

7. L-Glutamate 5-Semialdehyde Dehydratase (Spontaneous) (G5SADs)
   L-Glutamate 5-semialdehyde -> 1-Pyrroline-5-carboxylate + Water + proton  (cytosol)